Tyrosine metabolism in Bartonella henselae
Subsystem of 38323.36 (emmamglass/PATHGENN), a genome-scale metabolic model of Bartonella henselae. It holds 3 reactions and 3 genes.
The model file names no subsystems; reactions are grouped by the subsystem or pathway that their identifiers have in BiGG, VMH, KEGG or MetaCyc, so a group may be only a fragment of its pathway.
Gene identifiers with a prefix, such as bals:HWV54_06770, appear to be sequence matches in KEGG and can belong to other species.

reaction | equation | compartment | EC | gene rule | PMID
rxn38318_c: 3,4-Dihydroxyphenylglycolaldehyde Reductase | 3,4-Dihydroxymandelaldehyde + NADH + H+ <=> 3,4-Dihydroxyphenylethyleneglycol + NAD | cytosol | 1.1.1.1 | bals:HWV54_06770 | -
rxn02728_c: 3-Maleylpyruvate cis-trans-isomerase | Maleylpyruvate <=> 3-Fumarylpyruvate | cytosol | 5.2.1.2, 5.2.1.4 | bky:D1093_06365 | -
rxn00801_c: 3-Fumarylpyruvate Fumarylhydrolase | 3-Fumarylpyruvate + H2O => Pyruvate + H+ + Fumarate | cytosol | 3.7.1.-, 3.7.1.20, 3.7.1.5 | coq:D9V35_04330 | -